# Sulfur metabolism - Bacillus sp. S3
KEGG pathway baca00920
Organism: Bacillus sp. S3 (Prokaryotes > Bacteria > Bacilli > Bacillus)
The steps and any description are KEGG's general ones. This genome's genes are matched to them by orthology.
Class: Metabolism > Energy metabolism

Assimilatory sulfate reduction, sulfate => H2S (module M00176, complete in this genome)
Step 1: Sulfate <=> Adenylyl sulfate. ATP + Sulfate <=> Diphosphate + Adenylyl sulfate (R00529, EC 2.7.7.4). Catalysed by sulfate adenylyltransferase: sat (FAY30_11390).
Step 2: Adenylyl sulfate => 3'-Phosphoadenylyl sulfate. ATP + Adenylyl sulfate <=> ADP + 3'-Phosphoadenylyl sulfate (R00509, EC 2.7.1.25). Catalysed by adenylylsulfate kinase: cysC (FAY30_11395).
Step 3: 3'-Phosphoadenylyl sulfate => Sulfite. Thioredoxin + 3'-Phosphoadenylyl sulfate <=> Thioredoxin disulfide + Sulfite + Adenosine 3',5'-bisphosphate (R02021, EC 1.8.4.8). Catalysed by phosphoadenosine phosphosulfate reductase: FAY30_11380.
Step 4: Sulfite <=> Hydrogen sulfide. Hydrogen sulfide + 3 NADP+ + 3 H2O <=> Sulfite + 3 NADPH + 3 H+ (R00858, EC 1.8.1.2). Catalysed by sulfite reductase (NADPH) flavoprotein alpha-component: FAY30_11410; sulfite reductase (NADPH) hemoprotein beta-component: cysI (FAY30_11415).

Cysteine biosynthesis, serine => cysteine (module M00021, complete in this genome)
Step 1: L-Serine => O-Acetyl-L-serine. L-Serine + Acetyl-CoA <=> O-Acetyl-L-serine + CoA (R00586, EC 2.3.1.30). Catalysed by serine O-acetyltransferase: cysE (FAY30_00525).
Step 2: O-Acetyl-L-serine + Hydrogen sulfide => L-Cysteine. O-Acetyl-L-serine + Hydrogen sulfide <=> L-Cysteine + Acetate (R00897, EC 2.5.1.47). Catalysed by cysteine synthase: cysK (FAY30_00425), cysK (FAY30_12395).

Sulfur oxidation, tetrathionate intermediate (S4I) pathway, thiosulfate => sulfur + sulfate + thiosulfate (module M00984, partly present)
Step 1: Thiosulfate => Tetrathionate. 2 Thiosulfate + Decylubiquinone <=> Tetrathionate + Decylubiquinol (R07177, EC 1.8.5.2). Catalysed by thiosulfate dehydrogenase (quinone) large subunit: FAY30_04095, FAY30_05210, FAY30_05385, FAY30_22745. Alternatively: 2 Thiosulfate + 2 Ferricytochrome c <=> Tetrathionate + 2 Ferrocytochrome c (R00029, EC 1.8.2.2). Catalysed by thiosulfate dehydrogenase: FAY30_01760.
Step 2: Tetrathionate => Sulfur + Thiosulfate + Sulfate. Reaction R13400. No gene is listed for this step.

Further reactions
3'-Phosphoadenylyl sulfate => Adenylyl sulfate. 3'-Phosphoadenylyl sulfate + H2O <=> Adenylyl sulfate + Orthophosphate (R00508, EC 3.1.3.7). Catalysed by bifunctional oligoribonuclease and PAP phosphatase NrnA: FAY30_18345.
O-Succinyl-L-homoserine + Hydrogen sulfide => Succinate + L-Homocysteine. O-Succinyl-L-homoserine + Hydrogen sulfide <=> L-Homocysteine + Succinate (R01288, EC 2.5.1.48). Catalysed by cystathionine gamma-synthase: FAY30_19480.
L-Homocysteine => Hydrogen sulfide. L-Homocysteine + H2O <=> Hydrogen sulfide + Ammonia + 2-Oxobutanoate (R01283, EC 4.4.1.2). Catalysed by cystathionine gamma-lyase / homocysteine desulfhydrase: FAY30_17470.
Thiosulfate => Sulfite. Thiosulfate + Cyanide ion <=> Sulfite + Thiocyanate (R01931, EC 2.8.1.1). Catalysed by thiosulfate/3-mercaptopyruvate sulfurtransferase: FAY30_15640.
L-Homoserine => O-Succinyl-L-homoserine. Succinyl-CoA + L-Homoserine <=> CoA + O-Succinyl-L-homoserine (R01777, EC 2.3.1.46). Catalysed by homoserine O-succinyltransferase/O-acetyltransferase: metA (FAY30_15575).

Other genes on the map
cysT (FAY30_11480): sulfate ABC transporter permease subunit CysT [K02045; EC 7.3.2.3]
FAY30_14080: ABC transporter ATP-binding protein [K10831; EC 7.6.2.7]
FAY30_14075: taurine ABC transporter substrate-binding protein [K15551]
FAY30_14070: ABC transporter permease [K15552]
FAY30_11475: sulfate ABC transporter substrate-binding protein [K23163]

Modules complete in this genome
Cysteine biosynthesis, serine => cysteine (M00021)
Assimilatory sulfate reduction, sulfate => H2S (M00176)
